One subsystem of DF (cumbof/muODE), a genome-scale metabolic model of an organism or community that the file does not name: 3 reactions and 1 gene.

1. ATP:L-homoserine O-phosphotransferase, EC 2.7.1.39
   ATP + L-Homoserine -> H+ + ADP + O-Phospho-L-homoserine  (cytosol)

2. O-phospho-L-homoserine phosphate-lyase (adding water;L-threonine-forming), EC 4.2.3.1
   H2O + O-Phospho-L-homoserine <-> Phosphate + L-Threonine  (cytosol)
   Genes: CP102279_1_2069

3. O-Phospho-4-hydroxy-L-threonine phospho-lyase (adding water), EC 4.2.3.1
   H2O + 4-(Phosphonooxy)-threonine <-> Phosphate + 4-Hydroxy-L-threonine  (cytosol)
   Genes: CP102279_1_2069

Subsystem: L-threonine biosynthesis